Glycolysis / Gluconeogenesis in Homo sapiens
Subsystem of blankName (saracardoso/Metabolic_Models), a genome-scale metabolic model of Homo sapiens. It holds 40 reactions and 81 genes.

reaction | equation | compartment | EC | gene rule | PMID
MAR03905 | ethanol + NAD+ => acetaldehyde + H+ + NADH | cytosol | 1.1.1.1, 1.1.1.71 | ADHFE1 or ADH6 or PTGR3 or ADH1A or ADH7 or ADH1B or ADH5 or ADH4 or ADH1C | 10868354, 12491384, 12818203, 14674758, 15289102, 15299346, 15327949, 15682493, 15713978 Closed in the default model.
MAR04283 | acetaldehyde + H2O + NADP+ => acetate + 2 H+ + NADPH | cytosol | 1.2.1.5 | ALDH3B1 or ALDH3A1 or ALDH3B2 or ALDH1A3 | 16411662, 2060039, 7779080, 8155713, 8605195, 9228057 Closed in the default model.
MAR04097 | acetate + ATP + CoA => acetyl-CoA + AMP + PPi | cytosol | 6.2.1.1 | ACSS2 | 10843999, 11150295, 2884217, 4737256, 5995
MAR04133 | acetate + ATP + H+ => acetyl adenylate + PPi | cytosol | 6.2.1.1 | ACSS2 | 10843999, 14086739, 238571, 2901103
MAR04108 | acetyl adenylate + CoA => acetyl-CoA + AMP + H+ | cytosol | 6.2.1.1 | ACSS2 | 10843999, 14086739, 238571, 2901103
MAR03907 | ethanol + NADP+ => acetaldehyde + H+ + NADPH | cytosol | 1.1.1.2 | AKR1A1 | -
MAR04137 | CoA + NAD+ + pyruvate => acetyl-CoA + CO2 + NADH | mitochondria | 1.2.4.1, 2.3.1.12, 1.8.1.4, 1.2.1.51 | DLD and PDHX and (PDHA1 or PDHA2) and DLAT and PDHB | 11079566, 2643922, 8548923, 2249846
MAR04281 | H+ + NADH + pyruvate <=> L-lactate + NAD+ | peroxisome | 1.1.1.27 | LDHB or LDHA or UEVLD or LDHC or LDHAL6A or LDHAL6B | 12042361, 17045662, 7449128, 9927705
MAR08357 | acetaldehyde + H2O + NAD+ => acetate + 2 H+ + NADH | mitochondria | 1.2.1.3 | ALDH3A2 or ALDH2 or ALDH1B1 or ALDH9A1 or ALDH7A1 | - Closed in the default model.
MAR04099 | acetate + ATP + CoA => acetyl-CoA + AMP + PPi | mitochondria | 6.2.1.1 | ACSS3 or ACSS1 | 10843999, 11150295, 2884217, 4737256, 5995 Closed in the default model.
MAR04360 | H2O + methylglyoxal + NADP+ => 2 H+ + NADPH + pyruvate | cytosol | 1.2.1.49 | PTGR3 | 20958, 4383524, 4391087, 6014, 7107625, 7107626, 7144586, 7763257, 7993370
MAR04388 | H+ + NADH + pyruvate <=> L-lactate + NAD+ | cytosol | 1.1.1.27 | LDHB or LDHA or UEVLD or LDHC or LDHAL6A or LDHAL6B | 12042361, 17045662, 7449128, 9927705
MAR04363 | 2-phospho-D-glycerate <=> H2O + PEP | cytosol | 4.2.1.11 | ENO1 or ENO3 or ENO2 | 3536714, 7357031
MAR04358 | ADP + H+ + PEP => ATP + pyruvate | cytosol | 2.7.1.40 | PKM or TMEM54 or PKLR or HCN3 | 1009117, 7154942 Closed in the default model.
MAR04365 | 2-phospho-D-glycerate => 3-phospho-D-glycerate | cytosol | 5.4.2.11 | PGAM2 or PGAM1 or BPGM or PGAM4 | 2840859, 6322090, 9688259 Closed in the default model.
MAR04368 | 1,3-bisphospho-D-glycerate + ADP <=> 3-phospho-D-glycerate + ATP | cytosol | 2.7.2.3 | CRISP3 or PGK1 or MIA3 or PGK2 | 367367, 4203909
MAR04370 | 1,3-bisphospho-D-glycerate + H2O => 3-phospho-D-glycerate + H+ + Pi | cytosol | 3.6.1.7 | ACYP1 or ACYP2 | -
MAR04371 | 1,3-bisphospho-D-glycerate => 2,3-bisphospho-D-glycerate + H+ | cytosol | 5.4.2.1, 5.4.2.4 | PGAM2 or PGAM1 or BPGM or PGAM4 | -
MAR04372 | 2,3-bisphospho-D-glycerate + H2O => 3-phospho-D-glycerate + Pi | cytosol | 3.1.3.13 | BPGM | -
MAR04373 | 1,3-bisphospho-D-glycerate + H+ + NADH <=> GAP + NAD+ + Pi | cytosol | 1.2.1.12 | GAPDHS or GAPDH | 12027953, 14993695, 3370218, 7144574
MAR04375 | DHAP + GAP <=> fructose-1,6-bisphosphate | cytosol | 4.1.2.13 | ALDOC or ALDOB or ALDOA or LOC112694756 | 10641038, 10797566, 12417303, 12676688, 1392515, 2752067
MAR04377 | fructose-1,6-bisphosphate + H2O => fructose-6-phosphate + Pi | cytosol | 3.1.3.11 | FBP2 or FBP1 | 15295071, 214743, 3032541 Closed in the default model.
MAR04379 | ATP + fructose-6-phosphate => ADP + fructose-1,6-bisphosphate + H+ | cytosol | 2.7.1.11 | PFKP or PFKL or PFKM | 12049998, 5667967
MAR04301 | fructose-6-phosphate + UTP => fructose-1,6-bisphosphate + H+ + UDP | cytosol | 2.7.1.11 | PFKP or PFKL or PFKM or CFAP410 | 11945275, 4276999
MAR04381 | fructose-6-phosphate <=> glucose-6-phosphate | cytosol | 5.3.1.9 | GPI | 2272676, 2843500
MAR07748 | beta-D-glucose-6-phosphate <=> glucose-6-phosphate | cytosol | 5.3.1.9 | GPI | -
MAR07749 | beta-D-glucose-6-phosphate <=> fructose-6-phosphate | cytosol | 5.3.1.9 | GPI | -
MAR04391 | DHAP <=> GAP | cytosol | 5.3.1.1 | TPI1 | 1168838, 15262334, 15522269, 1959537, 2339591
MAR04396 | glucose-1-phosphate => glucose-6-phosphate | cytosol | 5.4.2.2, 5.4.2.5, 5.4.2.6, 5.2.2.2 | PGM1 or PGM5 or PGM2 | 600270 Closed in the default model.
MAR04521 | glucose-6-phosphate + H2O => glucose + Pi | endoplasmic reticulum | 3.1.3.9 | G6PC1 or G6PC3 or G6PC2 | 12101013, 12485600, 1662952, 6291517, 6321405, 6935637
MAR06410 | H+ + lipoamide + pyruvate => CO2 + S-acetyldihydrolipoamide | mitochondria | 1.2.4.1 | (PDHA1 and PDHB) or (PDHA2 and PDHB) | 18032470, 2323578, 2748588
MAR06412 | CoA + S-acetyldihydrolipoamide => acetyl-CoA + dihydrolipoamide | mitochondria | 2.3.1.12 | (DLD and PDHA1 and DLAT and PDHB) or (DLD and DLAT and PDHA2 and PDHB) | 12108679, 14741190
MAR07745 | beta-D-glucose <=> glucose | cytosol | 5.1.3.3 | GALM | -
MAR04394 | ATP + glucose => ADP + glucose-6-phosphate + H+ | cytosol | 2.7.1.1, 2.7.1.2, 2.7.1.147 | GCK or HKDC1 or HK1 or ADPGK or HK2 or HK3 | 16906315, 7061426, 7150652, 8717435 Closed in the default model.
MAR07746 | ATP + beta-D-glucose => ADP + beta-D-glucose-6-phosphate + H+ | cytosol | 2.7.1.1, 2.7.1.2 | GCK or HKDC1 or HK1 or HK2 or HK3 | - Closed in the default model.
MAR07747 | ADP + beta-D-glucose => AMP + beta-D-glucose-6-phosphate + H+ | cytosol | 2.7.1.147 | ADPGK | -
MAR08360 | ethanol + H2O2 => acetaldehyde + 2 H2O | peroxisome | 1.11.1.6 | CAT | -
MAR08757 | ethanol + H+ + NADPH + O2 => acetaldehyde + 2 H2O + NADP+ | cytosol | - | CYP2E1 | - Closed in the default model.
MAR01169: Glycerol-3-Phosphate Dehydrogenase (FAD), Mitochondrial | FAD [mitochondria] + sn-glycerol-3-phosphate [cytosol] => DHAP [cytosol] + FADH2 [mitochondria] | several | 1.1.99.5 | GPD2 | 11385633, 8549872 Closed in the default model.
MAR04355 | DHAP + erythrose-4-phosphate => sedoheptulose-1,7-bisphosphate | cytosol | 4.1.2.13 | ALDOC or ALDOB or ALDOA or LOC112694756 | 10214945, 2198022, 4052378, 4084320, 6952783 Closed in the default model.